Reactions with no subsystem in Zea mays (part 73 of 94)
Subsystem of v1 (niazchebuet/mazie_CH), a genome-scale metabolic model of Zea mays. It holds 2256 reactions and 3193 genes.

reaction | equation | compartment | EC | gene rule | PMID
MR01029[c] | Thiols + Ubiquitin → UDP-L-Arabinose |  Bundle sheath cytosol | - | LOC100383051 or GRMZM2G180166 or LOC100383051 or GRMZM2G089565 or LOC100383051 or LOC103638897 or LOC100383051 or wtf1 or LOC100383051 or LOC103633059 or LOC100383051 or LOC100276565 or LOC100383051 or LOC100278528 or LOC100383051 or LOC100279021 or LOC100383051 or LOC100304335 or LOC100383051 or LOC100279310 or LOC100383051 or LOC100273091 or LOC100383051 or LOC103643378 or LOC100383051 or LOC100280096 or LOC100383051 or LOC100275356 or LOC100383051 or LOC100383306 or LOC100383051 or LOC100383306 or LOC100383051 or GRMZM2G036186 or LOC100383051 or LOC100282795 or LOC100383051 or LOC100191221 or LOC100383051 or LOC103637980 or LOC100383051 or AC149810.2_FGP003 or LOC100383051 or LOC100194097 or LOC100383051 or LOC100383086 or LOC100383051 or LOC103635830 or LOC100383051 or GRMZM2G028733 or LOC100383051 or LOC100384307 or LOC100383051 or LOC100193936 or LOC100383051 or GRMZM2G415790 or LOC100383051 or LOC100285328 or LOC100383051 or LOC103634170 or LOC100383051 or LOC103633533 or LOC100383051 or LOC103628953 or LOC100383051 or LOC103629692 or LOC100383051 or GRMZM2G138165 or LOC100383051 or LOC100285671 or LOC100383051 or LOC103626998 or LOC100383051 or LOC100194291 or LOC100383051 or LOC100381623 or LOC100383051 or LOC103627580 or LOC100383051 or LOC100382000 or LOC100383051 or LOC103653200 or LOC100383051 or AC202707.3_FGP002 or LOC100383051 or LOC100272329 or LOC100383051 or LOC103653937 or LOC100383051 or LOC100381748 or LOC100383051 or GRMZM2G418232 or LOC100383051 or LOC103654750 or LOC100383051 or LOC103650275 or LOC100383051 or LOC100194235 or LOC100383051 or LOC103651156 or LOC100383051 or LOC100282385 or LOC100383051 or LOC103645851 or LOC100383051 or GRMZM2G362778 or LOC100383051 or LOC100304268 or LOC100383051 or LOC100193497 or LOC100383051 or LOC103646933 or LOC100383051 or LOC103647570 or LOC100383051 or LOC103647570 or LOC100383051 or LOC100384703 or LOC100383051 or LOC100383827 or LOC100383051 or LOC100274180 or LOC100383051 or LOC100274352 or LOC100383051 or LOC100216580 or LOC100383051 or GRMZM2G043542 or LOC100383051 or LOC103638427 or LOC100383051 or LOC103642794 or LOC100383051 or LOC103643160 or LOC100383051 or LOC100191319 or GRMZM2G180166 or GRMZM2G089565 or GRMZM2G180166 or LOC103638897 or GRMZM2G180166 or wtf1 or GRMZM2G180166 or LOC103633059 or GRMZM2G180166 or LOC100276565 or GRMZM2G180166 or LOC100278528 or GRMZM2G180166 or LOC100279021 or GRMZM2G180166 or LOC100304335 or GRMZM2G180166 or LOC100279310 or GRMZM2G180166 or LOC100273091 or GRMZM2G180166 or LOC103643378 or GRMZM2G180166 or LOC100280096 or GRMZM2G180166 or LOC100275356 or GRMZM2G180166 or LOC100383306 or GRMZM2G180166 or LOC100383306 or GRMZM2G180166 or GRMZM2G036186 or GRMZM2G180166 or LOC100282795 or GRMZM2G180166 or LOC100191221 or GRMZM2G180166 or LOC103637980 or GRMZM2G180166 or AC149810.2_FGP003 or GRMZM2G180166 or LOC100194097 or GRMZM2G180166 or LOC100383086 or GRMZM2G180166 or LOC103635830 or GRMZM2G180166 or GRMZM2G028733 or GRMZM2G180166 or LOC100384307 or GRMZM2G180166 or LOC100193936 or GRMZM2G180166 or GRMZM2G415790 or GRMZM2G180166 or LOC100285328 or GRMZM2G180166 or LOC103634170 or GRMZM2G180166 or LOC103633533 or GRMZM2G180166 or LOC103628953 or GRMZM2G180166 or LOC103629692 or GRMZM2G180166 or GRMZM2G138165 or GRMZM2G180166 or LOC100285671 or GRMZM2G180166 or LOC103626998 or GRMZM2G180166 or LOC100194291 or GRMZM2G180166 or LOC100381623 or GRMZM2G180166 or LOC103627580 or GRMZM2G180166 or LOC100382000 or GRMZM2G180166 or LOC103653200 or GRMZM2G180166 or AC202707.3_FGP002 or GRMZM2G180166 or LOC100272329 or GRMZM2G180166 or LOC103653937 or GRMZM2G180166 or LOC100381748 or GRMZM2G180166 or GRMZM2G418232 or GRMZM2G180166 or LOC103654750 or GRMZM2G180166 or LOC103650275 or GRMZM2G180166 or LOC100194235 or GRMZM2G180166 or LOC103651156 or GRMZM2G180166 or LOC100282385 or GRMZM2G180166 or LOC103645851 or GRMZM2G180166 or GRMZM2G362778 or GRMZM2G180166 or LOC100304268 or GRMZM2G180166 or LOC100193497 or GRMZM2G180166 or LOC103646933 or GRMZM2G180166 or LOC103647570 or GRMZM2G180166 or LOC103647570 or GRMZM2G180166 or LOC100384703 or GRMZM2G180166 or LOC100383827 or GRMZM2G180166 or LOC100274180 or GRMZM2G180166 or LOC100274352 or GRMZM2G180166 or LOC100216580 or GRMZM2G180166 or GRMZM2G043542 or GRMZM2G180166 or LOC103638427 or GRMZM2G180166 or LOC103642794 or GRMZM2G180166 or LOC103643160 or GRMZM2G180166 or LOC100191319 or GRMZM2G089565 or LOC103638897 or GRMZM2G089565 or wtf1 or GRMZM2G089565 or LOC103633059 or GRMZM2G089565 or LOC100276565 or GRMZM2G089565 or LOC100278528 or GRMZM2G089565 or LOC100279021 or GRMZM2G089565 or LOC100304335 or GRMZM2G089565 or LOC100279310 or GRMZM2G089565 or LOC100273091 or GRMZM2G089565 or LOC103643378 or GRMZM2G089565 or LOC100280096 or GRMZM2G089565 or LOC100275356 or GRMZM2G089565 or LOC100383306 or GRMZM2G089565 or LOC100383306 or GRMZM2G089565 or GRMZM2G036186 or GRMZM2G089565 or LOC100282795 or GRMZM2G089565 or LOC100191221 or GRMZM2G089565 or LOC103637980 or GRMZM2G089565 or AC149810.2_FGP003 or GRMZM2G089565 or LOC100194097 or GRMZM2G089565 or LOC100383086 or GRMZM2G089565 or LOC103635830 or GRMZM2G089565 or GRMZM2G028733 or GRMZM2G089565 or LOC100384307 or GRMZM2G089565 or LOC100193936 or GRMZM2G089565 or GRMZM2G415790 or GRMZM2G089565 or LOC100285328 or GRMZM2G089565 or LOC103634170 or GRMZM2G089565 or LOC103633533 or GRMZM2G089565 or LOC103628953 or GRMZM2G089565 or LOC103629692 or GRMZM2G089565 or GRMZM2G138165 or GRMZM2G089565 or LOC100285671 or GRMZM2G089565 or LOC103626998 or GRMZM2G089565 or LOC100194291 or GRMZM2G089565 or LOC100381623 or GRMZM2G089565 or LOC103627580 or GRMZM2G089565 or LOC100382000 or GRMZM2G089565 or LOC103653200 or GRMZM2G089565 or AC202707.3_FGP002 or GRMZM2G089565 or LOC100272329 or GRMZM2G089565 or LOC103653937 or GRMZM2G089565 or LOC100381748 or GRMZM2G089565 or GRMZM2G418232 or GRMZM2G089565 or LOC103654750 or GRMZM2G089565 or LOC103650275 or GRMZM2G089565 or LOC100194235 or GRMZM2G089565 or LOC103651156 or GRMZM2G089565 or LOC100282385 or GRMZM2G089565 or LOC103645851 or GRMZM2G089565 or GRMZM2G362778 or GRMZM2G089565 or LOC100304268 or GRMZM2G089565 or LOC100193497 or GRMZM2G089565 or LOC103646933 or GRMZM2G089565 or LOC103647570 or GRMZM2G089565 or LOC103647570 or GRMZM2G089565 or LOC100384703 or GRMZM2G089565 or LOC100383827 or GRMZM2G089565 or LOC100274180 or GRMZM2G089565 or LOC100274352 or GRMZM2G089565 or LOC100216580 or GRMZM2G089565 or GRMZM2G043542 or GRMZM2G089565 or LOC103638427 or GRMZM2G089565 or LOC103642794 or GRMZM2G089565 or LOC103643160 or GRMZM2G089565 or LOC100191319 or LOC103638897 or wtf1 or LOC103638897 or LOC103633059 or LOC103638897 or LOC100276565 or LOC103638897 or LOC100278528 or LOC103638897 or LOC100279021 or LOC103638897 or LOC100304335 or LOC103638897 or LOC100279310 or LOC103638897 or LOC100273091 or LOC103638897 or LOC103643378 or LOC103638897 or LOC100280096 or LOC103638897 or LOC100275356 or LOC103638897 or LOC100383306 or LOC103638897 or LOC100383306 or LOC103638897 or GRMZM2G036186 or LOC103638897 or LOC100282795 or LOC103638897 or LOC100191221 or LOC103638897 or LOC103637980 or LOC103638897 or AC149810.2_FGP003 or LOC103638897 or LOC100194097 or LOC103638897 or LOC100383086 or LOC103638897 or LOC103635830 or LOC103638897 or GRMZM2G028733 or LOC103638897 or LOC100384307 or LOC103638897 or LOC100193936 or LOC103638897 or GRMZM2G415790 or LOC103638897 or LOC100285328 or LOC103638897 or LOC103634170 or LOC103638897 or LOC103633533 or LOC103638897 or LOC103628953 or LOC103638897 or LOC103629692 or LOC103638897 or GRMZM2G138165 or LOC103638897 or LOC100285671 or LOC103638897 or LOC103626998 or LOC103638897 or LOC100194291 or LOC103638897 or LOC100381623 or LOC103638897 or LOC103627580 or LOC103638897 or LOC100382000 or LOC103638897 or LOC103653200 or LOC103638897 or AC202707.3_FGP002 or LOC103638897 or LOC100272329 or LOC103638897 or LOC103653937 or LOC103638897 or LOC100381748 or LOC103638897 or GRMZM2G418232 or LOC103638897 or LOC103654750 or LOC103638897 or LOC103650275 or LOC103638897 or LOC100194235 or LOC103638897 or LOC103651156 or LOC103638897 or LOC100282385 or LOC103638897 or LOC103645851 or LOC103638897 or GRMZM2G362778 or LOC103638897 or LOC100304268 or LOC103638897 or LOC100193497 or LOC103638897 or LOC103646933 or LOC103638897 or LOC103647570 or LOC103638897 or LOC103647570 or LOC103638897 or LOC100384703 or LOC103638897 or LOC100383827 or LOC103638897 or LOC100274180 or LOC103638897 or LOC100274352 or LOC103638897 or LOC100216580 or LOC103638897 or GRMZM2G043542 or LOC103638897 or LOC103638427 or LOC103638897 or LOC103642794 or LOC103638897 or LOC103643160 or LOC103638897 or LOC100191319 or wtf1 or LOC103633059 or wtf1 or LOC100276565 or wtf1 or LOC100278528 or wtf1 or LOC100279021 or wtf1 or LOC100304335 or wtf1 or LOC100279310 or wtf1 or LOC100273091 or wtf1 or LOC103643378 or wtf1 or LOC100280096 or wtf1 or LOC100275356 or wtf1 or LOC100383306 or wtf1 or LOC100383306 or wtf1 or GRMZM2G036186 or wtf1 or LOC100282795 or wtf1 or LOC100191221 or wtf1 or LOC103637980 or wtf1 or AC149810.2_FGP003 or wtf1 or LOC100194097 or wtf1 or LOC100383086 or wtf1 or LOC103635830 or wtf1 or GRMZM2G028733 or wtf1 or LOC100384307 or wtf1 or LOC100193936 or wtf1 or GRMZM2G415790 or wtf1 or LOC100285328 or wtf1 or LOC103634170 or wtf1 or LOC103633533 or wtf1 or LOC103628953 or wtf1 or LOC103629692 or wtf1 or GRMZM2G138165 or wtf1 or LOC100285671 or wtf1 or LOC103626998 or wtf1 or LOC100194291 or wtf1 or LOC100381623 or wtf1 or LOC103627580 or wtf1 or LOC100382000 or wtf1 or LOC103653200 or wtf1 or AC202707.3_FGP002 or wtf1 or LOC100272329 or wtf1 or LOC103653937 or wtf1 or LOC100381748 or wtf1 or GRMZM2G418232 or wtf1 or LOC103654750 or wtf1 or LOC103650275 or wtf1 or LOC100194235 or wtf1 or LOC103651156 or wtf1 or LOC100282385 or wtf1 or LOC103645851 or wtf1 or GRMZM2G362778 or wtf1 or LOC100304268 or wtf1 or LOC100193497 or wtf1 or LOC103646933 or wtf1 or LOC103647570 or wtf1 or LOC103647570 or wtf1 or LOC100384703 or wtf1 or LOC100383827 or wtf1 or LOC100274180 or wtf1 or LOC100274352 or wtf1 or LOC100216580 or wtf1 or GRMZM2G043542 or wtf1 or LOC103638427 or wtf1 or LOC103642794 or wtf1 or LOC103643160 or wtf1 or LOC100191319 or LOC103633059 or LOC100276565 or LOC103633059 or LOC100278528 or LOC103633059 or LOC100279021 or LOC103633059 or LOC100304335 or LOC103633059 or LOC100279310 or LOC103633059 or LOC100273091 or LOC103633059 or LOC103643378 or LOC103633059 or LOC100280096 or LOC103633059 or LOC100275356 or LOC103633059 or LOC100383306 or LOC103633059 or LOC100383306 or LOC103633059 or GRMZM2G036186 or LOC103633059 or LOC100282795 or LOC103633059 or LOC100191221 or LOC103633059 or LOC103637980 or LOC103633059 or AC149810.2_FGP003 or LOC103633059 or LOC100194097 or LOC103633059 or LOC100383086 or LOC103633059 or LOC103635830 or LOC103633059 or GRMZM2G028733 or LOC103633059 or LOC100384307 or LOC103633059 or LOC100193936 or LOC103633059 or GRMZM2G415790 or LOC103633059 or LOC100285328 or LOC103633059 or LOC103634170 or LOC103633059 or LOC103633533 or LOC103633059 or LOC103628953 or LOC103633059 or LOC103629692 or LOC103633059 or GRMZM2G138165 or LOC103633059 or LOC100285671 or LOC103633059 or LOC103626998 or LOC103633059 or LOC100194291 or LOC103633059 or LOC100381623 or LOC103633059 or LOC103627580 or LOC103633059 or LOC100382000 or LOC103633059 or LOC103653200 or LOC103633059 or AC202707.3_FGP002 or LOC103633059 or LOC100272329 or LOC103633059 or LOC103653937 or LOC103633059 or LOC100381748 or LOC103633059 or GRMZM2G418232 or LOC103633059 or LOC103654750 or LOC103633059 or LOC103650275 or LOC103633059 or LOC100194235 or LOC103633059 or LOC103651156 or LOC103633059 or LOC100282385 or LOC103633059 or LOC103645851 or LOC103633059 or GRMZM2G362778 or LOC103633059 or LOC100304268 or LOC103633059 or LOC100193497 or LOC103633059 or LOC103646933 or LOC103633059 or LOC103647570 or LOC103633059 or LOC103647570 or LOC103633059 or LOC100384703 or LOC103633059 or LOC100383827 or LOC103633059 or LOC100274180 or LOC103633059 or LOC100274352 or LOC103633059 or LOC100216580 or LOC103633059 or GRMZM2G043542 or LOC103633059 or LOC103638427 or LOC103633059 or LOC103642794 or LOC103633059 or LOC103643160 or LOC103633059 or LOC100191319 or LOC100276565 or LOC100278528 or LOC100276565 or LOC100279021 or LOC100276565 or LOC100304335 or LOC100276565 or LOC100279310 or LOC100276565 or LOC100273091 or LOC100276565 or LOC103643378 or LOC100276565 or LOC100280096 or LOC100276565 or LOC100275356 or LOC100276565 or LOC100383306 or LOC100276565 or LOC100383306 or LOC100276565 or GRMZM2G036186 or LOC100276565 or LOC100282795 or LOC100276565 or LOC100191221 or LOC100276565 or LOC103637980 or LOC100276565 or AC149810.2_FGP003 or LOC100276565 or LOC100194097 or LOC100276565 or LOC100383086 or LOC100276565 or LOC103635830 or LOC100276565 or GRMZM2G028733 or LOC100276565 or LOC100384307 or LOC100276565 or LOC100193936 or LOC100276565 or GRMZM2G415790 or LOC100276565 or LOC100285328 or LOC100276565 or LOC103634170 or LOC100276565 or LOC103633533 or LOC100276565 or LOC103628953 or LOC100276565 or LOC103629692 or LOC100276565 or GRMZM2G138165 or LOC100276565 or LOC100285671 or LOC100276565 or LOC103626998 or LOC100276565 or LOC100194291 or LOC100276565 or LOC100381623 or LOC100276565 or LOC103627580 or LOC100276565 or LOC100382000 or LOC100276565 or LOC103653200 or LOC100276565 or AC202707.3_FGP002 or LOC100276565 or LOC100272329 or LOC100276565 or LOC103653937 or LOC100276565 or LOC100381748 or LOC100276565 or GRMZM2G418232 or LOC100276565 or LOC103654750 or LOC100276565 or LOC103650275 or LOC100276565 or LOC100194235 or LOC100276565 or LOC103651156 or LOC100276565 or LOC100282385 or LOC100276565 or LOC103645851 or LOC100276565 or GRMZM2G362778 or LOC100276565 or LOC100304268 or LOC100276565 or LOC100193497 or LOC100276565 or LOC103646933 or LOC100276565 or LOC103647570 or LOC100276565 or LOC103647570 or LOC100276565 or LOC100384703 or LOC100276565 or LOC100383827 or LOC100276565 or LOC100274180 or LOC100276565 or LOC100274352 or LOC100276565 or LOC100216580 or LOC100276565 or GRMZM2G043542 or LOC100276565 or LOC103638427 or LOC100276565 or LOC103642794 or LOC100276565 or LOC103643160 or LOC100276565 or LOC100191319 or LOC100278528 or LOC100279021 or LOC100278528 or LOC100304335 or LOC100278528 or LOC100279310 or LOC100278528 or LOC100273091 or LOC100278528 or LOC103643378 or LOC100278528 or LOC100280096 or LOC100278528 or LOC100275356 or LOC100278528 or LOC100383306 or LOC100278528 or LOC100383306 or LOC100278528 or GRMZM2G036186 or LOC100278528 or LOC100282795 or LOC100278528 or LOC100191221 or LOC100278528 or LOC103637980 or LOC100278528 or AC149810.2_FGP003 or LOC100278528 or LOC100194097 or LOC100278528 or LOC100383086 or LOC100278528 or LOC103635830 or LOC100278528 or GRMZM2G028733 or LOC100278528 or LOC100384307 or LOC100278528 or LOC100193936 or LOC100278528 or GRMZM2G415790 or LOC100278528 or LOC100285328 or LOC100278528 or LOC103634170 or LOC100278528 or LOC103633533 or LOC100278528 or LOC103628953 or LOC100278528 or LOC103629692 or LOC100278528 or GRMZM2G138165 or LOC100278528 or LOC100285671 or LOC100278528 or LOC103626998 or LOC100278528 or LOC100194291 or LOC100278528 or LOC100381623 or LOC100278528 or LOC103627580 or LOC100278528 or LOC100382000 or LOC100278528 or LOC103653200 or LOC100278528 or AC202707.3_FGP002 or LOC100278528 or LOC100272329 or LOC100278528 or LOC103653937 or LOC100278528 or LOC100381748 or LOC100278528 or GRMZM2G418232 or LOC100278528 or LOC103654750 or LOC100278528 or LOC103650275 or LOC100278528 or LOC100194235 or LOC100278528 or LOC103651156 or LOC100278528 or LOC100282385 or LOC100278528 or LOC103645851 or LOC100278528 or GRMZM2G362778 or LOC100278528 or LOC100304268 or LOC100278528 or LOC100193497 or LOC100278528 or LOC103646933 or LOC100278528 or LOC103647570 or LOC100278528 or LOC103647570 or LOC100278528 or LOC100384703 or LOC100278528 or LOC100383827 or LOC100278528 or LOC100274180 or LOC100278528 or LOC100274352 or LOC100278528 or LOC100216580 or LOC100278528 or GRMZM2G043542 or LOC100278528 or LOC103638427 or LOC100278528 or LOC103642794 or LOC100278528 or LOC103643160 or LOC100278528 or LOC100191319 or LOC100279021 or LOC100304335 or LOC100279021 or LOC100279310 or LOC100279021 or LOC100273091 or LOC100279021 or LOC103643378 or LOC100279021 or LOC100280096 or LOC100279021 or LOC100275356 or LOC100279021 or LOC100383306 or LOC100279021 or LOC100383306 or LOC100279021 or GRMZM2G036186 or LOC100279021 or LOC100282795 or LOC100279021 or LOC100191221 or LOC100279021 or LOC103637980 or LOC100279021 or AC149810.2_FGP003 or LOC100279021 or LOC100194097 or LOC100279021 or LOC100383086 or LOC100279021 or LOC103635830 or LOC100279021 or GRMZM2G028733 or LOC100279021 or LOC100384307 or LOC100279021 or LOC100193936 or LOC100279021 or GRMZM2G415790 or LOC100279021 or LOC100285328 or LOC100279021 or LOC103634170 or LOC100279021 or LOC103633533 or LOC100279021 or LOC103628953 or LOC100279021 or LOC103629692 or LOC100279021 or GRMZM2G138165 or LOC100279021 or LOC100285671 or LOC100279021 or LOC103626998 or LOC100279021 or LOC100194291 or LOC100279021 or LOC100381623 or LOC100279021 or LOC103627580 or LOC100279021 or LOC100382000 or LOC100279021 or LOC103653200 or LOC100279021 or AC202707.3_FGP002 or LOC100279021 or LOC100272329 or LOC100279021 or LOC103653937 or LOC100279021 or LOC100381748 or LOC100279021 or GRMZM2G418232 or LOC100279021 or LOC103654750 or LOC100279021 or LOC103650275 or LOC100279021 or LOC100194235 or LOC100279021 or LOC103651156 or LOC100279021 or LOC100282385 or LOC100279021 or LOC103645851 or LOC100279021 or GRMZM2G362778 or LOC100279021 or LOC100304268 or LOC100279021 or LOC100193497 or LOC100279021 or LOC103646933 or LOC100279021 or LOC103647570 or LOC100279021 or LOC103647570 or LOC100279021 or LOC100384703 or LOC100279021 or LOC100383827 or LOC100279021 or LOC100274180 or LOC100279021 or LOC100274352 or LOC100279021 or LOC100216580 or LOC100279021 or GRMZM2G043542 or LOC100279021 or LOC103638427 or LOC100279021 or LOC103642794 or LOC100279021 or LOC103643160 or LOC100279021 or LOC100191319 or LOC100304335 or LOC100279310 or LOC100304335 or LOC100273091 or LOC100304335 or LOC103643378 or LOC100304335 or LOC100280096 or LOC100304335 or LOC100275356 or LOC100304335 or LOC100383306 or LOC100304335 or LOC100383306 or LOC100304335 or GRMZM2G036186 or LOC100304335 or LOC100282795 or LOC100304335 or LOC100191221 or LOC100304335 or LOC103637980 or LOC100304335 or AC149810.2_FGP003 or LOC100304335 or LOC100194097 or LOC100304335 or LOC100383086 or LOC100304335 or LOC103635830 or LOC100304335 or GRMZM2G028733 or LOC100304335 or LOC100384307 or LOC100304335 or LOC100193936 or LOC100304335 or GRMZM2G415790 or LOC100304335 or LOC100285328 or LOC100304335 or LOC103634170 or LOC100304335 or LOC103633533 or LOC100304335 or LOC103628953 or LOC100304335 or LOC103629692 or LOC100304335 or GRMZM2G138165 or LOC100304335 or LOC100285671 or LOC100304335 or LOC103626998 or LOC100304335 or LOC100194291 or LOC100304335 or LOC100381623 or LOC100304335 or LOC103627580 or LOC100304335 or LOC100382000 or LOC100304335 or LOC103653200 or LOC100304335 or AC202707.3_FGP002 or LOC100304335 or LOC100272329 or LOC100304335 or LOC103653937 or LOC100304335 or LOC100381748 or LOC100304335 or GRMZM2G418232 or LOC100304335 or LOC103654750 or LOC100304335 or LOC103650275 or LOC100304335 or LOC100194235 or LOC100304335 or LOC103651156 or LOC100304335 or LOC100282385 or LOC100304335 or LOC103645851 or LOC100304335 or GRMZM2G362778 or LOC100304335 or LOC100304268 or LOC100304335 or LOC100193497 or LOC100304335 or LOC103646933 or LOC100304335 or LOC103647570 or LOC100304335 or LOC103647570 or LOC100304335 or LOC100384703 or LOC100304335 or LOC100383827 or LOC100304335 or LOC100274180 or LOC100304335 or LOC100274352 or LOC100304335 or LOC100216580 or LOC100304335 or GRMZM2G043542 or LOC100304335 or LOC103638427 or LOC100304335 or LOC103642794 or LOC100304335 or LOC103643160 or LOC100304335 or LOC100191319 or LOC100279310 or LOC100273091 or LOC100279310 or LOC103643378 or LOC100279310 or LOC100280096 or LOC100279310 or LOC100275356 or LOC100279310 or LOC100383306 or LOC100279310 or LOC100383306 or LOC100279310 or GRMZM2G036186 or LOC100279310 or LOC100282795 or LOC100279310 or LOC100191221 or LOC100279310 or LOC103637980 or LOC100279310 or AC149810.2_FGP003 or LOC100279310 or LOC100194097 or LOC100279310 or LOC100383086 or LOC100279310 or LOC103635830 or LOC100279310 or GRMZM2G028733 or LOC100279310 or LOC100384307 or LOC100279310 or LOC100193936 or LOC100279310 or GRMZM2G415790 or LOC100279310 or LOC100285328 or LOC100279310 or LOC103634170 or LOC100279310 or LOC103633533 or LOC100279310 or LOC103628953 or LOC100279310 or LOC103629692 or LOC100279310 or GRMZM2G138165 or LOC100279310 or LOC100285671 or LOC100279310 or LOC103626998 or LOC100279310 or LOC100194291 or LOC100279310 or LOC100381623 or LOC100279310 or LOC103627580 or LOC100279310 or LOC100382000 or LOC100279310 or LOC103653200 or LOC100279310 or AC202707.3_FGP002 or LOC100279310 or LOC100272329 or LOC100279310 or LOC103653937 or LOC100279310 or LOC100381748 or LOC100279310 or GRMZM2G418232 or LOC100279310 or LOC103654750 or LOC100279310 or LOC103650275 or LOC100279310 or LOC100194235 or LOC100279310 or LOC103651156 or LOC100279310 or LOC100282385 or LOC100279310 or LOC103645851 or LOC100279310 or GRMZM2G362778 or LOC100279310 or LOC100304268 or LOC100279310 or LOC100193497 or LOC100279310 or LOC103646933 or LOC100279310 or LOC103647570 or LOC100279310 or LOC103647570 or LOC100279310 or LOC100384703 or LOC100279310 or LOC100383827 or LOC100279310 or LOC100274180 or LOC100279310 or LOC100274352 or LOC100279310 or LOC100216580 or LOC100279310 or GRMZM2G043542 or LOC100279310 or LOC103638427 or LOC100279310 or LOC103642794 or LOC100279310 or LOC103643160 or LOC100279310 or LOC100191319 or LOC100273091 or LOC103643378 or LOC100273091 or LOC100280096 or LOC100273091 or LOC100275356 or LOC100273091 or LOC100383306 or LOC100273091 or LOC100383306 or LOC100273091 or GRMZM2G036186 or LOC100273091 or LOC100282795 or LOC100273091 or LOC100191221 or LOC100273091 or LOC103637980 or LOC100273091 or AC149810.2_FGP003 or LOC100273091 or LOC100194097 or LOC100273091 or LOC100383086 or LOC100273091 or LOC103635830 or LOC100273091 or GRMZM2G028733 or LOC100273091 or LOC100384307 or LOC100273091 or LOC100193936 or LOC100273091 or GRMZM2G415790 or LOC100273091 or LOC100285328 or LOC100273091 or LOC103634170 or LOC100273091 or LOC103633533 or LOC100273091 or LOC103628953 or LOC100273091 or LOC103629692 or LOC100273091 or GRMZM2G138165 or LOC100273091 or LOC100285671 or LOC100273091 or LOC103626998 or LOC100273091 or LOC100194291 or LOC100273091 or LOC100381623 or LOC100273091 or LOC103627580 or LOC100273091 or LOC100382000 or LOC100273091 or LOC103653200 or LOC100273091 or AC202707.3_FGP002 or LOC100273091 or LOC100272329 or LOC100273091 or LOC103653937 or LOC100273091 or LOC100381748 or LOC100273091 or GRMZM2G418232 or LOC100273091 or LOC103654750 or LOC100273091 or LOC103650275 or LOC100273091 or LOC100194235 or LOC100273091 or LOC103651156 or LOC100273091 or LOC100282385 or LOC100273091 or LOC103645851 or LOC100273091 or GRMZM2G362778 or LOC100273091 or LOC100304268 or LOC100273091 or LOC100193497 or LOC100273091 or LOC103646933 or LOC100273091 or LOC103647570 or LOC100273091 or LOC103647570 or LOC100273091 or LOC100384703 or LOC100273091 or LOC100383827 or LOC100273091 or LOC100274180 or LOC100273091 or LOC100274352 or LOC100273091 or LOC100216580 or LOC100273091 or GRMZM2G043542 or LOC100273091 or LOC103638427 or LOC100273091 or LOC103642794 or LOC100273091 or LOC103643160 or LOC100273091 or LOC100191319 or LOC103643378 or LOC100280096 or LOC103643378 or LOC100275356 or LOC103643378 or LOC100383306 or LOC103643378 or LOC100383306 or LOC103643378 or GRMZM2G036186 or LOC103643378 or LOC100282795 or LOC103643378 or LOC100191221 or LOC103643378 or LOC103637980 or LOC103643378 or AC149810.2_FGP003 or LOC103643378 or LOC100194097 or LOC103643378 or LOC100383086 or LOC103643378 or LOC103635830 or LOC103643378 or GRMZM2G028733 or LOC103643378 or LOC100384307 or LOC103643378 or LOC100193936 or LOC103643378 or GRMZM2G415790 or LOC103643378 or LOC100285328 or LOC103643378 or LOC103634170 or LOC103643378 or LOC103633533 or LOC103643378 or LOC103628953 or LOC103643378 or LOC103629692 or LOC103643378 or GRMZM2G138165 or LOC103643378 or LOC100285671 or LOC103643378 or LOC103626998 or LOC103643378 or LOC100194291 or LOC103643378 or LOC100381623 or LOC103643378 or LOC103627580 or LOC103643378 or LOC100382000 or LOC103643378 or LOC103653200 or LOC103643378 or AC202707.3_FGP002 or LOC103643378 or LOC100272329 or LOC103643378 or LOC103653937 or LOC103643378 or LOC100381748 or LOC103643378 or GRMZM2G418232 or LOC103643378 or LOC103654750 or LOC103643378 or LOC103650275 or LOC103643378 or LOC100194235 or LOC103643378 or LOC103651156 or LOC103643378 or LOC100282385 or LOC103643378 or LOC103645851 or LOC103643378 or GRMZM2G362778 or LOC103643378 or LOC100304268 or LOC103643378 or LOC100193497 or LOC103643378 or LOC103646933 or LOC103643378 or LOC103647570 or LOC103643378 or LOC103647570 or LOC103643378 or LOC100384703 or LOC103643378 or LOC100383827 or LOC103643378 or LOC100274180 or LOC103643378 or LOC100274352 or LOC103643378 or LOC100216580 or LOC103643378 or GRMZM2G043542 or LOC103643378 or LOC103638427 or LOC103643378 or LOC103642794 or LOC103643378 or LOC103643160 or LOC103643378 or LOC100191319 or LOC100280096 or LOC100275356 or LOC100280096 or LOC100383306 or LOC100280096 or LOC100383306 or LOC100280096 or GRMZM2G036186 or LOC100280096 or LOC100282795 or LOC100280096 or LOC100191221 or LOC100280096 or LOC103637980 or LOC100280096 or AC149810.2_FGP003 or LOC100280096 or LOC100194097 or LOC100280096 or LOC100383086 or LOC100280096 or LOC103635830 or LOC100280096 or GRMZM2G028733 or LOC100280096 or LOC100384307 or LOC100280096 or LOC100193936 or LOC100280096 or GRMZM2G415790 or LOC100280096 or LOC100285328 or LOC100280096 or LOC103634170 or LOC100280096 or LOC103633533 or LOC100280096 or LOC103628953 or LOC100280096 or LOC103629692 or LOC100280096 or GRMZM2G138165 or LOC100280096 or LOC100285671 or LOC100280096 or LOC103626998 or LOC100280096 or LOC100194291 or LOC100280096 or LOC100381623 or LOC100280096 or LOC103627580 or LOC100280096 or LOC100382000 or LOC100280096 or LOC103653200 or LOC100280096 or AC202707.3_FGP002 or LOC100280096 or LOC100272329 or LOC100280096 or LOC103653937 or LOC100280096 or LOC100381748 or LOC100280096 or GRMZM2G418232 or LOC100280096 or LOC103654750 or LOC100280096 or LOC103650275 or LOC100280096 or LOC100194235 or LOC100280096 or LOC103651156 or LOC100280096 or LOC100282385 or LOC100280096 or LOC103645851 or LOC100280096 or GRMZM2G362778 or LOC100280096 or LOC100304268 or LOC100280096 or LOC100193497 or LOC100280096 or LOC103646933 or LOC100280096 or LOC103647570 or LOC100280096 or LOC103647570 or LOC100280096 or LOC100384703 or LOC100280096 or LOC100383827 or LOC100280096 or LOC100274180 or LOC100280096 or LOC100274352 or LOC100280096 or LOC100216580 or LOC100280096 or GRMZM2G043542 or LOC100280096 or LOC103638427 or LOC100280096 or LOC103642794 or LOC100280096 or LOC103643160 or LOC100280096 or LOC100191319 or LOC100275356 or LOC100383306 or LOC100275356 or LOC100383306 or LOC100275356 or GRMZM2G036186 or LOC100275356 or LOC100282795 or LOC100275356 or LOC100191221 or LOC100275356 or LOC103637980 or LOC100275356 or AC149810.2_FGP003 or LOC100275356 or LOC100194097 or LOC100275356 or LOC100383086 or LOC100275356 or LOC103635830 or LOC100275356 or GRMZM2G028733 or LOC100275356 or LOC100384307 or LOC100275356 or LOC100193936 or LOC100275356 or GRMZM2G415790 or LOC100275356 or LOC100285328 or LOC100275356 or LOC103634170 or LOC100275356 or LOC103633533 or LOC100275356 or LOC103628953 or LOC100275356 or LOC103629692 or LOC100275356 or GRMZM2G138165 or LOC100275356 or LOC100285671 or LOC100275356 or LOC103626998 or LOC100275356 or LOC100194291 or LOC100275356 or LOC100381623 or LOC100275356 or LOC103627580 or LOC100275356 or LOC100382000 or LOC100275356 or LOC103653200 or LOC100275356 or AC202707.3_FGP002 or LOC100275356 or LOC100272329 or LOC100275356 or LOC103653937 or LOC100275356 or LOC100381748 or LOC100275356 or GRMZM2G418232 or LOC100275356 or LOC103654750 or LOC100275356 or LOC103650275 or LOC100275356 or LOC100194235 or LOC100275356 or LOC103651156 or LOC100275356 or LOC100282385 or LOC100275356 or LOC103645851 or LOC100275356 or GRMZM2G362778 or LOC100275356 or LOC100304268 or LOC100275356 or LOC100193497 or LOC100275356 or LOC103646933 or LOC100275356 or LOC103647570 or LOC100275356 or LOC103647570 or LOC100275356 or LOC100384703 or LOC100275356 or LOC100383827 or LOC100275356 or LOC100274180 or LOC100275356 or LOC100274352 or LOC100275356 or LOC100216580 or LOC100275356 or GRMZM2G043542 or LOC100275356 or LOC103638427 or LOC100275356 or LOC103642794 or LOC100275356 or LOC103643160 or LOC100275356 or LOC100191319 or LOC100383306 or LOC100383306 or LOC100383306 or GRMZM2G036186 or LOC100383306 or LOC100282795 or LOC100383306 or LOC100191221 or LOC100383306 or LOC103637980 or LOC100383306 or AC149810.2_FGP003 or LOC100383306 or LOC100194097 or LOC100383306 or LOC100383086 | -
R02418[c]: Ubiquitin-C-terminal-thiolester hydrolase | H2O + Ubiquitin C-Terminal Thiolester ⇌ Ubiquitin + Thiol |  Bundle sheath cytosol | - | LOC100285328 or LOC100216580 or LOC100285328 or LOC103651156 or LOC100285328 or LOC100193497 or LOC100285328 or LOC103646933 or LOC100285328 or LOC100384307 or LOC100285328 or LOC103650275 or LOC100285328 or LOC103637980 or LOC100285328 or LOC100194291 or LOC100285328 or LOC100304268 or LOC100285328 or LOC100274352 or LOC100285328 or GRMZM2G036186 or LOC100285328 or LOC103638427 or LOC100285328 or LOC100284313 or LOC100285328 or LOC103638897 or LOC100216580 or LOC103651156 or LOC100216580 or LOC100193497 or LOC100216580 or LOC103646933 or LOC100216580 or LOC100384307 or LOC100216580 or LOC103650275 or LOC100216580 or LOC103637980 or LOC100216580 or LOC100194291 or LOC100216580 or LOC100304268 or LOC100216580 or LOC100274352 or LOC100216580 or GRMZM2G036186 or LOC100216580 or LOC103638427 or LOC100216580 or LOC100284313 or LOC100216580 or LOC103638897 or LOC103651156 or LOC100193497 or LOC103651156 or LOC103646933 or LOC103651156 or LOC100384307 or LOC103651156 or LOC103650275 or LOC103651156 or LOC103637980 or LOC103651156 or LOC100194291 or LOC103651156 or LOC100304268 or LOC103651156 or LOC100274352 or LOC103651156 or GRMZM2G036186 or LOC103651156 or LOC103638427 or LOC103651156 or LOC100284313 or LOC103651156 or LOC103638897 or LOC100193497 or LOC103646933 or LOC100193497 or LOC100384307 or LOC100193497 or LOC103650275 or LOC100193497 or LOC103637980 or LOC100193497 or LOC100194291 or LOC100193497 or LOC100304268 or LOC100193497 or LOC100274352 or LOC100193497 or GRMZM2G036186 or LOC100193497 or LOC103638427 or LOC100193497 or LOC100284313 or LOC100193497 or LOC103638897 or LOC103646933 or LOC100384307 or LOC103646933 or LOC103650275 or LOC103646933 or LOC103637980 or LOC103646933 or LOC100194291 or LOC103646933 or LOC100304268 or LOC103646933 or LOC100274352 or LOC103646933 or GRMZM2G036186 or LOC103646933 or LOC103638427 or LOC103646933 or LOC100284313 or LOC103646933 or LOC103638897 or LOC100384307 or LOC103650275 or LOC100384307 or LOC103637980 or LOC100384307 or LOC100194291 or LOC100384307 or LOC100304268 or LOC100384307 or LOC100274352 or LOC100384307 or GRMZM2G036186 or LOC100384307 or LOC103638427 or LOC100384307 or LOC100284313 or LOC100384307 or LOC103638897 or LOC103650275 or LOC103637980 or LOC103650275 or LOC100194291 or LOC103650275 or LOC100304268 or LOC103650275 or LOC100274352 or LOC103650275 or GRMZM2G036186 or LOC103650275 or LOC103638427 or LOC103650275 or LOC100284313 or LOC103650275 or LOC103638897 or LOC103637980 or LOC100194291 or LOC103637980 or LOC100304268 or LOC103637980 or LOC100274352 or LOC103637980 or GRMZM2G036186 or LOC103637980 or LOC103638427 or LOC103637980 or LOC100284313 or LOC103637980 or LOC103638897 or LOC100194291 or LOC100304268 or LOC100194291 or LOC100274352 or LOC100194291 or GRMZM2G036186 or LOC100194291 or LOC103638427 or LOC100194291 or LOC100284313 or LOC100194291 or LOC103638897 or LOC100304268 or LOC100274352 or LOC100304268 or GRMZM2G036186 or LOC100304268 or LOC103638427 or LOC100304268 or LOC100284313 or LOC100304268 or LOC103638897 or LOC100274352 or GRMZM2G036186 or LOC100274352 or LOC103638427 or LOC100274352 or LOC100284313 or LOC100274352 or LOC103638897 or GRMZM2G036186 or LOC103638427 or GRMZM2G036186 or LOC100284313 or GRMZM2G036186 or LOC103638897 or LOC103638427 or LOC100284313 or LOC103638427 or LOC103638897 or LOC100284313 or LOC103638897 | -